SRR9219846.asm1 (Gibbons-Lab/2021_microbiome_course_data): Sulfur metabolism
Organism: an organism or community that the file does not name
5 reactions and 5 genes.
The model file names no subsystems; reactions are grouped by the subsystem or pathway that their identifiers have in BiGG, VMH, KEGG or MetaCyc, so a group may be only a fragment of its pathway.

reaction | equation | compartment | EC | gene rule | PMID
APSR: Adenosine 5'-phosphosulfate reductase; | Adenosine 5'-phosphosulfate + Reduced thioredoxin -> AMP + 2 H+ + Sulfite + Oxidized thioredoxin | cytosol | 1.8.4.10 | k141_261_63 or k141_59_18 or k141_99_16 | -
APSR2: Adenosine 5  phosphosulfate reductase | Adenosine 5'-phosphosulfate + Glutaredoxin (reduced) -> AMP + Glutaredoxin (oxidized) + 2 H+ + Sulfite | cytosol | - | k141_116_53 | -
FDMO5: FMNH2 dependent monooxygenase  pentanesulfonate | Reduced FMN + O2 + Pentanesulfonate -> FMN C17H19N4O9P + H2O + H+ + Pentanal + Sulfite | cytosol | - | k141_20_27 | -
FDMOtau: FMNH2 dependent monooxygenase | Reduced FMN + O2 + Taurine -> Aminoacetaldehyde + FMN C17H19N4O9P + H2O + H+ + Sulfite | cytosol | - | k141_20_27 | -
ALDD31: Aminoacetaldehyde oxidation | Aminoacetaldehyde + H2O + Nicotinamide adenine dinucleotide <-> Glycine + 2 H+ + Nicotinamide adenine dinucleotide - reduced | cytosol | - | - | -

Genes: k141_261_63, k141_59_18, k141_99_16, k141_116_53, k141_20_27